AGORA2 Escherichia coli BCE019 MS 13: Drug metabolism
Organism: Escherichia coli BCE019 MS 13
183 reactions and 4 genes.

- 1-hydroxy S-ibuprofen-glucuronide + H2O -> 1-hydroxy S-ibuprofen + D-glucuronate + H+ in the cytosol. 1-hydroxy S-ibuprofen beta-glucuronidase, encoded by 1116115.3.1667_56.peg.
- 1-OH-midazolam-glucuronide + H2O -> 1-OH-midazolam + D-glucuronate in the cytosol. 1-OH-midazolam-glucuronide beta-glucuronidase, encoded by 1116115.3.1667_56.peg.
- 2-hydroxy-atorvastatin-acyl-glucuronide + H2O -> 2-hydroxy-atorvastatin-acid / ortho-hydroxy-atorvastatin acid + D-glucuronate + H+ in the cytosol. 2-hydroxy-atorvastatin-acyl-glucuronide beta-glucuronidase, encoded by 1116115.3.1667_56.peg.
- 2-hydroxy-atorvastatin-lactone-glucuronide + H2O -> 2-hydroxy-atorvastatin-lactone / ortho-hydroxy-atorvastatin lactone + D-glucuronate in the cytosol. 2-hydroxy-atorvastatin-lactone-glucuronide beta-glucuronidase, encoded by 1116115.3.1667_56.peg.
- 2-hydroxy S-ibuprofen-glucuronide + H2O -> 2-hydroxy-S-ibuprofen + D-glucuronate + H+ in the cytosol. 2-hydroxy-S-ibuprofen beta-glucuronidase, encoded by 1116115.3.1667_56.peg.
- 2-Hydroxy Carbamazepine Glucuronide + H2O -> 2-Hydroxycarbamazepine + D-glucuronate in the cytosol. 2-Hydroxy Carbamazepine Glucuronide beta-glucuronidase, encoded by 1116115.3.1667_56.peg.
- 2-Hydroxymetronidazole Glucuronide + H2O -> 2-Hydroxymetronidazole + D-glucuronate in the cytosol. 2-Hydroxymetronidazole Glucuronide beta-glucuronidase, encoded by 1116115.3.1667_56.peg.
- 3-hydroxy S-ibuprofen-glucuronide + H2O -> 3-hydroxy S-ibuprofen + D-glucuronate + H+ in the cytosol. 3-hydroxy S-ibuprofen beta-glucuronidase, encoded by 1116115.3.1667_56.peg.
- 3-Hydroxy Carbamazepine Glucuronide + H2O -> 3-Hydroxycarbamazepine + D-glucuronate in the cytosol. 3-Hydroxy Carbamazepine Glucuronide beta-glucuronidase, encoded by 1116115.3.1667_56.peg.
- 3-Hydroxydesloratadine Glucuronide + H2O -> 3-Hydroxydesloratadine + D-glucuronate in the cytosol. 3-Hydroxydesloratadine Glucuronide beta-glucuronidase, encoded by 1116115.3.1667_56.peg.
- 3-Hydroxy N-Desethylamiodarone Glucuronide (3-Hydroxy_MDEA_Glc) (M15) + H2O -> 3-Hydroxy N-Desethylamiodarone (3-Hydroxy_MDEA) (M8) + D-glucuronate in the cytosol. 3-Hydroxy N-Desethylamiodarone Glucuronide (3-Hydroxy_MDEA_Glc) (M15) beta-glucuronidase, encoded by 1116115.3.1667_56.peg.
- 3-Hydroxymorphinan O-Glucuronide + H2O -> 3-Hydroxymorphinan + D-glucuronate in the cytosol. 3-Hydroxymorphinan O-Glucuronide beta-glucuronidase, encoded by 1116115.3.1667_56.peg.
- 4-Dehydroxytempol 1-O-Glucuronide + H2O -> 4-Dehydroxytempol + D-glucuronate + H+ in the cytosol. 4-Dehydroxytempol 1-O-Glucuronide beta-glucuronidase, encoded by 1116115.3.1667_56.peg.
- 4-OH-midazolam-glucuronide + H2O -> 4-OH-midazolam + D-glucuronate in the cytosol. 4-OH-midazolam-glucuronide beta-glucuronidase, encoded by 1116115.3.1667_56.peg.
- 4-Hydroxydiclofenac Glucuronide + H2O -> 4-Hydroxydiclofenac + D-glucuronate + H+ in the cytosol. 4-Hydroxydiclofenac Glucuronide beta-glucuronidase, encoded by 1116115.3.1667_56.peg.
- 4-Hydroxybenzyl Ketoprofen Glucuronide + H2O -> 4-Hydroxybenzyl Ketoprofen + D-glucuronate + H+ in the cytosol. 4-Hydroxybenzyl Ketoprofen Glucuronide beta-glucuronidase, encoded by 1116115.3.1667_56.peg.
- 4-Hydroxy Levamisole Glucuronide + H2O -> 4-Hydroxy Levamisole (M1) + D-glucuronate in the cytosol. 4-Hydroxy Levamisole Glucuronide beta-glucuronidase, encoded by 1116115.3.1667_56.peg.
- 4-Hydroxymethamphetamine Glucuronide + H2O -> 4-Hydroxymethamphetamine + D-glucuronate + H+ in the cytosol. 4-Hydroxymethamphetamine Glucuronide beta-glucuronidase, encoded by 1116115.3.1667_56.peg.
- 4-Hydroxypropranolol Glucuronide + H2O -> 4-Hydroxypropanolol + D-glucuronate in the cytosol. 4-Hydroxypropranolol Glucuronide beta-glucuronidase, encoded by 1116115.3.1667_56.peg.
- 4-Hydroxy Triazolam Glucuronide + H2O -> 4-Hydroxytriazolam + D-glucuronate in the cytosol. 4-Hydroxy Triazolam Glucuronide beta-glucuronidase, encoded by 1116115.3.1667_56.peg.
- 4-Hydroxyvoriconazole Glucuronide + H2O -> 4-Hydroxyvoriconazole + D-glucuronate + H+ in the cytosol. 4-Hydroxyvoriconazole Glucuronide beta-glucuronidase, encoded by 1116115.3.1667_56.peg.
- 5-hydroxy-fluvastatin-glucuronide + H2O -> 5-hydroxy-fluvastatin + D-glucuronate in the cytosol. 5-hydroxy-fluvastatin-glucuronide beta-glucuronidase, encoded by 1116115.3.1667_56.peg.
- 5-Hydroxy-Sulfapyridine-O-Glucuronide + H2O -> 5-Hydroxy-Sulfapyridine + D-glucuronate + H+ in the cytosol. 5-Hydroxy-Sulfapyridine-O-Glucuronide beta-glucuronidase, encoded by 1116115.3.1667_56.peg.
- 6-beta-OH-gliclazide-glucuronide + H2O -> 6-beta-OH-gliclazide + D-glucuronate in the cytosol. 6-beta-OH-gliclazide-glucuronide beta-glucuronidase, encoded by 1116115.3.1667_56.peg.
- 6-hydroxy-fluvastatin-glucuronide + H2O -> 6-hydroxy-fluvastatin + D-glucuronate in the cytosol. 6-hydroxy-fluvastatin-glucuronide beta-glucuronidase, encoded by 1116115.3.1667_56.peg.
- 7-beta-OH-gliclazide-glucuronide + H2O -> 7-beta-OH-gliclazide + D-glucuronate in the cytosol. 7-beta-OH-gliclazide beta-glucuronidase, encoded by 1116115.3.1667_56.peg.
- 7-hydroxy-Efavirenz Glucuronide + H2O -> 7-hydroxy-Efavirenz + D-glucuronate + H+ in the cytosol. 7-hydroxy-Efavirenz Glucuronide beta-glucuronidase, encoded by 1116115.3.1667_56.peg.
- 8,14-Dihydroxyefavirenz Glucuronide + H2O -> 8,14-Dihydroxyefavirenz + D-glucuronate + H+ in the cytosol. 8 14-Dihydroxyefavirenz Glucuronide beta-glucuronidase, encoded by 1116115.3.1667_56.peg.
- 8-hydroxy-Efavirenz Glucuronide + H2O -> 8-hydroxy-Efavirenz + D-glucuronate + H+ in the cytosol. 8-hydroxy-Efavirenz Glucuronide beta-glucuronidase, encoded by 1116115.3.1667_56.peg.
- 5-Aminosalicylic Acid (Mesalamine) + Acetyl-CoA -> N-Acetyl-5-Aminosalicylic Acid + CoA in the cytosol. 5-aminosalicylic acid acetylation, encoded by 1116115.3.3904_48.peg.
- Acetaminophen glucuronide + H2O -> acetaminophen/ paracetamol + D-glucuronate in the cytosol. Acetaminophen glucuronide beta-glucuronidase, encoded by 1116115.3.1667_56.peg.
- Acetaminophen Glucuronide + H2O -> acetaminophen/ paracetamol + D-glucuronate in the cytosol. Acetaminophen Glucuronide beta-glucuronidase, encoded by 1116115.3.1667_56.peg.
- Acetyl 4-Aminobenzoylglycine Glucuronide + H2O -> Acetyl 4-Aminobenzoylglycine + D-glucuronate in the cytosol. Acetyl 4-Aminobenzoylglycine Glucuronide beta-glucuronidase, encoded by 1116115.3.1667_56.peg.
- O2 [periplasm] + R788 (Fostamatinib) [periplasm] -> CO2 [periplasm] + H+ [cytosol] + phosphate [cytosol] + R406 [periplasm]. Glycerone Phosphate Phosphohydrolase (Fostamatinib), periplasmatic, no gene assigned.
- 4-Hydroxyalprazolam Glucuronide + H2O -> 4-Hydroxyalprazolam + D-glucuronate in the cytosol. 4-Hydroxyalprazolam Glucuronide beta-glucuronidase, encoded by 1116115.3.1667_56.peg.
- Alpha-Hydroxyalprazolam Glucuronide + H2O -> Alpha-Hydroxyalprazolam + D-glucuronate in the cytosol. Alpha-Hydroxyalprazolam Glucuronide beta-glucuronidase, encoded by 1116115.3.1667_56.peg.
- Desmethylalfentanil Glucuronide (AM14 Glucuronide) + H2O -> Desmethylalfentanil (AM14) + D-glucuronate + H+ in the cytosol. Desmethylalfentanil Glucuronide (AM14 Glucuronide) beta-glucuronidase, encoded by 1116115.3.1667_56.peg.
- AM1c-glucuronide (cyclosporine) + H2O -> AM1c (cyclosporine) + D-glucuronate in the cytosol. AM1c-glucuronide (cyclosporine) beta-glucuronidase, encoded by 1116115.3.1667_56.peg.
- N-(4-Hydroxyphenyl)Propanamide Glucuronide (AM5 Glucuronide) + H2O -> N-(4-Hydroxyphenyl)Propanamide (AM5) + D-glucuronate + H+ in the cytosol. N-(4-Hydroxyphenyl)Propanamide Glucuronide (AM5 Glucuronide) beta-glucuronidase, encoded by 1116115.3.1667_56.peg.
- Desmethylnoralfentanil Glucuronide (AM6 Glucuronide) + H2O -> Desmethylnoralfentanil (AM6) + D-glucuronate + H+ in the cytosol. Desmethylnoralfentanil Glucuronide (AM6 Glucuronide) beta-glucuronidase, encoded by 1116115.3.1667_56.peg.
- Carboxylamiodarone Glucuronide (M19) + H2O -> Carboxylamiodarone (M12) + D-glucuronate + H+ in the cytosol. Carboxylamiodarone Glucuronide (M19) beta-glucuronidase, encoded by 1116115.3.1667_56.peg.
- Amiodarone Glucuronide (M16) + H2O -> Amiodarone + D-glucuronate + H+ in the cytosol. Amiodarone Glucuronide (M16) beta-glucuronidase, encoded by 1116115.3.1667_56.peg.
- Amantadine M6 Glucuronide + H2O -> Oxidation Product Of M3 M6 + D-glucuronate in the cytosol. Amantadine M6 Glucuronide beta-glucuronidase, encoded by 1116115.3.1667_56.peg.
- 4-Aminobenzoylglycine Glucuronide + H2O -> 4-Aminobenzoylglycine + D-glucuronate in the cytosol. 4-Aminobenzoylglycine Glucuronide beta-glucuronidase, encoded by 1116115.3.1667_56.peg.
- atorvastatin-acyl-glucuronide / G2 -> atorvastatin-lactone + D-glucuronate in the cytosol. atorvastatin-acyl-glucuronide / G2 beta-glucuronidase, encoded by 1116115.3.1667_56.peg.
- atorvastatin-ether-glucuronide -G1 + 2 H2O -> atorvastatin-acid + 2 D-glucuronate in the cytosol. atorvastatin-ether-glucuronide -G1 beta-glucuronidase, encoded by 1116115.3.1667_56.peg.
- atorvastatin-lactone-ether-glucuronide / G3 + H2O -> atorvastatin-lactone + D-glucuronate in the cytosol. atorvastatin-lactone-ether-glucuronide / G3 beta-glucuronidase, encoded by 1116115.3.1667_56.peg.
- Bis-(P-Hydroxy-Phenyl)-Pyridyl-2-Methane Glucuronide + H2O -> (Bis-(P-Hydroxyphenyl)-Pyridyl-2-Methane + D-glucuronate + H+ in the cytosol. Bis-(P-Hydroxy-Phenyl)-Pyridyl-2-Methane Glucuronide beta-glucuronidase, encoded by 1116115.3.1667_56.peg.
- BILR M10 + H2O -> BILR 355 + D-glucuronate + H+ in the cytosol. BILR M10 beta-glucuronidase, encoded by 1116115.3.1667_56.peg.
- BILR M12 + H2O -> BILR M7 + D-glucuronate + H+ in the cytosol. BILR M12 beta-glucuronidase, encoded by 1116115.3.1667_56.peg.
- BILR M15 + H2O -> BILR M14 + D-glucuronate + H+ in the cytosol. BILR M15 beta-glucuronidase, encoded by 1116115.3.1667_56.peg.
- BILR M16 + H2O -> BILR 355 + D-glucuronate + H+ in the cytosol. BILR M16 beta-glucuronidase, encoded by 1116115.3.1667_56.peg.
- Bosentan Glucuronide + H2O -> Bosentan + D-glucuronate + H+ in the cytosol. Bosentan Glucuronide beta-glucuronidase, encoded by 1116115.3.1667_56.peg.
- Benzoic Acid Glucuronide + H2O -> benzoate + D-glucuronate + H+ in the cytosol. Benzoic Acid Glucuronide beta-glucuronidase, encoded by 1116115.3.1667_56.peg.
- Chloramphenicol [periplasm] + H+ [cytosol] + NADPH [cytosol] <-> H2O [cytosol] + NADP+ [cytosol] + Nitrosochloramphenicol [periplasm]. Chloramphenicol Microbiota nitroreduction, periplasmatic, no gene assigned.
- S-carboxy ibuprofen glucuronide + H2O -> S-carboxy ibuprofen + D-glucuronate + H+ in the cytosol. S-carboxy ibuprofen beta-glucuronidase, encoded by 1116115.3.1667_56.peg.
- Carbamazepine Glucuronide + H2O -> Carbamazepine + D-glucuronate in the cytosol. Carbamazepine Glucuronide beta-glucuronidase, encoded by 1116115.3.1667_56.peg.
- 4 H+ [cytosol] + 0.5 O2 [cytosol] + Ubiquinol-8 [cytosol] -> H2O [cytosol] + 4 H+ [periplasm] + Ubiquinone-8 [cytosol]. Cytochrome Cbb3 oxidase (Ubiquinol), periplasmatic, no gene assigned.
- CD6168 Glucuronide + H2O -> CD6168 + D-glucuronate + 2 H+ in the cytosol. CD6168 Glucuronide beta-glucuronidase, encoded by 1116115.3.1667_56.peg.
- Chloramphenicol 3-Glucuronide + H2O -> Chloramphenicol + D-glucuronate in the cytosol. Chloramphenicol 3-Glucuronide beta-glucuronidase, encoded by 1116115.3.1667_56.peg.
- Carboxycelecoxib Glucuronide + H2O -> Carboxycelecoxib + D-glucuronate + H+ in the cytosol. Carboxycelecoxib Glucuronide beta-glucuronidase, encoded by 1116115.3.1667_56.peg.
- Celecoxib Glucuronide + H2O -> Celecoxib + D-glucuronate in the cytosol. Celecoxib Glucuronide beta-glucuronidase, encoded by 1116115.3.1667_56.peg.
- Clopidogrel Acyl-Beta-D-Glucuronide + H2O -> Clopidogrel Carboxylic Acid + D-glucuronate in the cytosol. Clopidogrel Acyl-Beta-D-Glucuronide beta-glucuronidase, encoded by 1116115.3.1667_56.peg.
- cerivastatin-M1-glucuronide + H2O -> cerivastatin-M1 + D-glucuronate in the cytosol. cerivastatin-M1-glucuronide beta-glucuronidase, encoded by 1116115.3.1667_56.peg.
- cerivastatin-M23-glucuronide + H2O -> cerivastatin-M23 + D-glucuronate in the cytosol. cerivastatin-M23-glucuronide beta-glucuronidase, encoded by 1116115.3.1667_56.peg.
- Clonazepam [periplasm] + 3 H+ [cytosol] + 3 NADPH [cytosol] <-> 7-Aminoclonazepam [periplasm] + 2 H2O [cytosol] + 3 NADP+ [cytosol]. Clonazepam Microbiota nitroreduction, periplasmatic, no gene assigned.
- Deaminated Amiodarone Glucuronide (M14) + H2O -> Deaminated Amiodarone (M5) + D-glucuronate in the cytosol. Deaminated Amiodarone Glucuronide (M14) beta-glucuronidase, encoded by 1116115.3.1667_56.peg.
- Diclofenac Acyl Glucuronide + H2O -> Diclofenac + D-glucuronate + H+ in the cytosol. Diclofenac Acyl Glucuronide beta-glucuronidase, encoded by 1116115.3.1667_56.peg.
- Di-N-Desethylamiodarone Glucuronide Conjugate (DDEA_Glc) + H2O -> Di-N-Desethylamiodarone (DDEA) + D-glucuronate in the cytosol. Di-N-Desethylamiodarone Glucuronide Conjugate (DDEA_Glc) beta-glucuronidase, encoded by 1116115.3.1667_56.peg.
- Desmethylastemozole Glucuronide + H2O -> Desmethylastemizole + D-glucuronate in the cytosol. Desmethylastemozole Glucuronide beta-glucuronidase, encoded by 1116115.3.1667_56.peg.
- Digoxin 16-Glucuronide + H2O -> Digoxin + D-glucuronate + H+ in the cytosol. Digoxin 16-Glucuronide beta-glucuronidase, encoded by 1116115.3.1667_56.peg.
- Deleobuvir Glucuronide + H2O -> Deleobuvir + D-glucuronate + 2 H+ in the cytosol. Deleobuvir Glucuronide beta-glucuronidase, encoded by 1116115.3.1667_56.peg.
- Donepezil Metabolite M11 + H2O -> 6-O-Desmethyldonepezil + D-glucuronate in the cytosol. Donepezil Metabolite M11 beta-glucuronidase, encoded by 1116115.3.1667_56.peg.
- Donepezil Metabolite M12 + H2O -> 5-O-Desmethyl Donepezil + D-glucuronate in the cytosol. Donepezil Metabolite M12 beta-glucuronidase, encoded by 1116115.3.1667_56.peg.
- Donepezil Metabolite M13 + H2O -> Donepezil Metabolite M9 + D-glucuronate in the cytosol. Donepezil Metabolite M13 beta-glucuronidase, encoded by 1116115.3.1667_56.peg.
- Donepezil Metabolite M14 + H2O -> Donepezil Metabolite M9 + D-glucuronate in the cytosol. Donepezil Metabolite M14 beta-glucuronidase, encoded by 1116115.3.1667_56.peg.
- Etravarine Dihydroxylated Glucuronide + H2O -> Etravarine Dihydroxylated (M4, M5, M6) + D-glucuronate + H+ in the cytosol. Etravarine Dihydroxylated Glucuronide beta-glucuronidase, encoded by 1116115.3.1667_56.peg.
- Dihydroxyvoriconazole Glucuronide + H2O -> Dihydroxyvoriconazole + D-glucuronate + H+ in the cytosol. Dihydroxyvoriconazole Glucuronide beta-glucuronidase, encoded by 1116115.3.1667_56.peg.
- Dextrorphan O-Glucuronide + H2O -> Dextrorphan + D-glucuronate + H+ in the cytosol. Dextrorphan O-Glucuronide beta-glucuronidase, encoded by 1116115.3.1667_56.peg.
- Efavirenz Glucuronide + H2O -> Efavirenz + D-glucuronate + H+ in the cytosol. Efavirenz Glucuronide beta-glucuronidase, encoded by 1116115.3.1667_56.peg.
- Eltrombopag Glucuronide (M2) + H2O -> Eltrombopag + D-glucuronate + H+ in the cytosol. Eltrombopag Glucuronide (M2) beta-glucuronidase, encoded by 1116115.3.1667_56.peg.
- Eltrombopag M4 (Glucuronide Conjugate) + H2O -> D-glucuronate + H+ + Sb_Y (Intermediate Of M4) in the cytosol. Eltrombopag M4 (Glucuronide Conjugate) beta-glucuronidase, encoded by 1116115.3.1667_56.peg.
- 17beta-estradiol 3-glucosiduronic acid + H2O -> Estradiol c + D-glucuronate + H+ in the cytosol. Estradiol-17-glucuronide beta-glucuronidase, encoded by 1116115.3.1667_56.peg.
- 16-Glucuronide-estriol + H2O -> Estriol c + D-glucuronate + H+ in the cytosol. Estriol-16-glucuronide beta-glucuronidase, encoded by 1116115.3.1667_56.peg.
- estrone 3-glucosiduronic acid + H2O -> Estrone cytosol + D-glucuronate + H+ in the cytosol. Estrone-3-glucuronide beta-glucuronidase, encoded by 1116115.3.1667_56.peg.
- Ezetimibe Glucuronide + H2O -> Ezetimibe + D-glucuronate in the cytosol. Ezetimibe Glucuronide beta-glucuronidase, encoded by 1116115.3.1667_56.peg.
- 5-Fluorocytosine + H2O + H+ -> 5-Fluorouracil + Ammonium in the cytosol. Cytosine Deaminase (5-Fluorocytosine), encoded by 1116115.3.352.peg or 1116115.3.5159.peg.
- fluvstatin-glucuronide + H2O -> fluvastatin + D-glucuronate in the cytosol. fluvstatin-glucuronide beta-glucuronidase, encoded by 1116115.3.1667_56.peg.
- des-isopropyl-dihydro-fluvastatin-tetranor-glucuronide + H2O -> des-isopropyl-dihydro-fluvastatin-tetranor + D-glucuronate in the cytosol. des-isopropyl-dihydro-fluvastatin-tetranor-glucuronide beta-glucuronidase, encoded by 1116115.3.1667_56.peg.
- Galantamine Glucuronide + H2O -> D-glucuronate + Galantamine in the cytosol. Galantamine Glucuronide beta-glucuronidase, encoded by 1116115.3.1667_56.peg.
- Gemfibrozil 1-O-Beta-Glucuronide + H2O -> D-glucuronate + Gemfibrozil + H+ in the cytosol. Gemfibrozil 1-O-Beta-Glucuronide beta-glucuronidase, encoded by 1116115.3.1667_56.peg.
- M3 Glucuronide + H2O -> D-glucuronate + Gemfibrozil M3 (Benzoic Acid Metabolite) + H+ in the cytosol. M3 Glucuronide beta-glucuronidase, encoded by 1116115.3.1667_56.peg.
- M2 Glucuronide + H2O -> D-glucuronate + Gemfibrozil M2 (Benzyl Alcohol Metabolite) + H+ in the cytosol. M2 Glucuronide beta-glucuronidase, encoded by 1116115.3.1667_56.peg.
- M1 Glucuronide + H2O -> D-glucuronate + Gemfibrozil M1 (4-Ring Hydroxylated Metabolite) + H+ in the cytosol. M1 Glucuronide beta-glucuronidase, encoded by 1116115.3.1667_56.peg.
- glucuronide-thiomethyl-acetaminophen conjugate + H2O -> D-glucuronate + thiomethyl-conjugate-acetaminophen in the cytosol. glucuronide-thiomethyl-acetaminophen conjugate beta-glucuronidase, encoded by 1116115.3.1667_56.peg.
- ATP [cytosol] + H2O [cytosol] + potassium [periplasm] -> ADP [cytosol] + H+ [periplasm] + potassium [cytosol] + phosphate [cytosol]. H+/K+ Gastric/Non-Gastric P-ATPase And ABC ATPase, periplasmatic (EC 3.6.3.10, 3.6.3.12), no gene assigned.
- H2O + Hesperetin 3,7-Diglucuronide -> D-glucuronate + Hesperetin 7-O-Glucuronide (Aglycone Of Hesperidin) in the cytosol. Hesperetin 3 7-Diglucuronide beta-glucuronidase, encoded by 1116115.3.1667_56.peg.
- H2O + Hesperetin 7-O-Glucuronide (Aglycone Of Hesperidin) -> D-glucuronate + Hesperetin in the cytosol. Hesperetin 7-O-Glucuronide (Aglycone Of Hesperidin) beta-glucuronidase, encoded by 1116115.3.1667_56.peg.
- H2O + Hesperetin 3,7-Diglucuronide -> D-glucuronate + Hesperetin 3-O-Glucuronide (Aglycone Of Hesperidin) in the cytosol. Hesperetin 3 7-Diglucuronide beta-glucuronidase, encoded by 1116115.3.1667_56.peg.
- H2O + Hesperetin 3-O-Glucuronide (Aglycone Of Hesperidin) -> D-glucuronate + Hesperetin in the cytosol. Hesperetin 3-O-Glucuronide (Aglycone Of Hesperidin) beta-glucuronidase, encoded by 1116115.3.1667_56.peg.
- H2O + Hesperetin 3-O-Glucuronide 7-Sulfate -> D-glucuronate + H+ + Hesperetin 7-O-Sulfate in the cytosol. Hesperetin 3-O-Glucuronide 7-Sulfate beta-glucuronidase, encoded by 1116115.3.1667_56.peg.
- H2O + Hesperetin 7-O-Glucuronide 3-Sulfate -> D-glucuronate + H+ + Hesperetin 3-O-Sulfate in the cytosol. Hesperetin 7-O-Glucuronide 3-Sulfate beta-glucuronidase, encoded by 1116115.3.1667_56.peg.
- H2O + ibuprofen acyl glucuronide -> D-glucuronate + H+ + ibuprofen-S in the cytosol. ibuprofen acyl glucuronide beta-glucuronidase, encoded by 1116115.3.1667_56.peg.
- H2O + Indomethacin Glucuronide -> D-glucuronate + H+ + Indomethacin in the cytosol. Indomethacin Glucuronide beta-glucuronidase, encoded by 1116115.3.1667_56.peg.
- H2O + Indanyl Glucuronide M1 -> D-glucuronate + H+ + Indinavir in the cytosol. Indanyl Glucuronide M1 beta-glucuronidase, encoded by 1116115.3.1667_56.peg.
- Acetyl-CoA + Isoniazid <-> N-Acetylisoniazid + CoA in the cytosol. 5-aminosalicylic acid acetylation, encoded by 1116115.3.3904_48.peg.
- H2O + Isosorbide 5-Mononitrate 2-Beta-D-Glucuronide -> D-glucuronate + Isosorbide 5-Mononitrate in the cytosol. Isosorbide 5-Mononitrate 2-Beta-D-Glucuronide beta-glucuronidase, encoded by 1116115.3.1667_56.peg.
- H2O + Ketoprofen Glucuronide -> D-glucuronate + H+ + Ketoprofen (2-(3-Benzoylphenyl)Propionic Acid) in the cytosol. Ketoprofen Glucuronide beta-glucuronidase, encoded by 1116115.3.1667_56.peg.
- H2O + Losartan-N1-glucuronide -> D-glucuronate + H+ + Losartan in the cytosol. Losartan-N1-glucuronide beta-glucuronidase, encoded by 1116115.3.1667_56.peg.
- H2O + Losartan-M4 (glucuronide derivative) -> D-glucuronate + H+ + Losartan-E3174/ losartan-M6 in the cytosol. Losartan-M4 (glucuronide derivative) beta-glucuronidase, encoded by 1116115.3.1667_56.peg.
- H2O + Losartan-N2-glucuronide / Losartan-M7 -> D-glucuronate + H+ + Losartan in the cytosol. Losartan-N2-glucuronide / Losartan-M7 beta-glucuronidase, encoded by 1116115.3.1667_56.peg.
- H2O + Midazolam-Glucuronide -> D-glucuronate + H+ + Midazolam in the cytosol. Midazolam-glucuronide beta-glucuronidase, encoded by 1116115.3.1667_56.peg.
- H2O + Midazolam Glucuronide -> D-glucuronate + Midazolam in the cytosol. Midazolam Glucuronide beta-glucuronidase, encoded by 1116115.3.1667_56.peg.
- H2O + Misonidazole Glucuronide -> D-glucuronate + Misonidazole in the cytosol. Misonidazole Glucuronide beta-glucuronidase, encoded by 1116115.3.1667_56.peg.
- H2O + Morphine 3-Glucuronide -> D-glucuronate + H+ + Morphine in the cytosol. Morphine 3-Glucuronide beta-glucuronidase, encoded by 1116115.3.1667_56.peg.
- H2O + Morphine 6-Glucuronide -> D-glucuronate + H+ + Morphine in the cytosol. Morphine 6-Glucuronide beta-glucuronidase, encoded by 1116115.3.1667_56.peg.
- H2O + Metronidazole Beta-D-Glucuronide -> D-glucuronate + Metronidazole in the cytosol. Metronidazole Beta-D-Glucuronide beta-glucuronidase, encoded by 1116115.3.1667_56.peg.
- H2O + Nisoldipine (M5) Glucuronide -> D-glucuronate + H+ + Nisoldipine (M5) in the cytosol. Nisoldipine (M5) Glucuronide beta-glucuronidase, encoded by 1116115.3.1667_56.peg.
- H2O + H+ + Norverapamil Glucuronide -> D-glucuronate + Norverapamil in the cytosol. Norverapamil Glucuronide beta-glucuronidase, encoded by 1116115.3.1667_56.peg.
- Norverapamil [cytosol] -> Norverapamil [periplasm]. beta-glucuronidase reaction product export Norverapamil, periplasmatic, no gene assigned.
- 3 H+ [periplasm] + 3 NADPH [cytosol] + Nitrazepam, Benzalin, Neozepam [periplasm] <-> 7-Amino Nitrozepam [periplasm] + 2 H2O [periplasm] + 3 NADP+ [cytosol]. Nitrazepam Microbiota nitroreduction, periplasmatic, no gene assigned.
- N-Hydroxylated Phenacetin Glucuronide + H2O -> N-Hydroxylated Phenacetin + D-glucuronate in the cytosol. N-Hydroxylated Phenacetin Glucuronide beta-glucuronidase, encoded by 1116115.3.1667_56.peg.
- H2O + O-Desmethylepigalantamine Glucuronide -> D-glucuronate + O-Desmethylepigalantamine in the cytosol. O-Desmethylepigalantamine Glucuronide beta-glucuronidase, encoded by 1116115.3.1667_56.peg.
- H2O + O-Desmethylgalantamine Glucuronide -> D-glucuronate + O-Desmethylgalantamine in the cytosol. O-Desmethylgalantamine Glucuronide beta-glucuronidase, encoded by 1116115.3.1667_56.peg.
- H2O + Etravarine Monohydroxylated Glucuronide (M7) -> D-glucuronate + H+ + Etravarine Monohydroxylated (M1, M2, M3) in the cytosol. Etravarine Monohydroxylated Glucuronide (M7) beta-glucuronidase, encoded by 1116115.3.1667_56.peg.
- H2O + Phenobarbital O-Glucuronide -> D-glucuronate + P-Hydroxyphenobarbital in the cytosol. Phenobarbital O-Glucuronide beta-glucuronidase, encoded by 1116115.3.1667_56.peg.
- H2O + 3-(3-Hydroxyphenyl)Propionate Glucuronide -> D-glucuronate + p-hydroxyphenylpropionic acid in the cytosol. 3-(3-Hydroxyphenyl)Propionate Glucuronide beta-glucuronidase, encoded by 1116115.3.1667_56.peg.
- H2O + Phenacetin Glucuronide -> N-Hydroxylated Phenacetin + D-glucuronate in the cytosol. Phenacetin Glucuronide beta-glucuronidase, encoded by 1116115.3.1667_56.peg.
- H2O + Probenecid Acyl Beta-D-Glucuronide -> D-glucuronate + H+ + Probenecid in the cytosol. Probenecid Acyl Beta-D-Glucuronide beta-glucuronidase, encoded by 1116115.3.1667_56.peg.
- H2O + Prontosil Glucuronide -> D-glucuronate + Prontosil in the cytosol. Prontosil Glucuronide beta-glucuronidase, encoded by 1116115.3.1667_56.peg.
- H2O + Propranolol Glucuronide -> D-glucuronate + Propranolol in the cytosol. Propranolol Glucuronide beta-glucuronidase, encoded by 1116115.3.1667_56.peg.
- H2O + Paroxetine Mii Glucuronide -> D-glucuronate + H+ + Paroxetine Mii in the cytosol. Paroxetine Mii Glucuronide beta-glucuronidase, encoded by 1116115.3.1667_56.peg.
- H2O + Paroxetine Mi Glucuronide -> D-glucuronate + H+ + Paroxetine Mi in the cytosol. Paroxetine Mi Glucuronide beta-glucuronidase, encoded by 1116115.3.1667_56.peg.
- 2 H2O + pitavastatin-glucuronide -> 2 D-glucuronate + 2 H+ + pitavastatin in the cytosol. pitavastatin-glucuronide beta-glucuronidase, encoded by 1116115.3.1667_56.peg.
- H2O + pravastatin glucuronide -> D-glucuronate + pravastatin in the cytosol. pravastatin glucuronide beta-glucuronidase, encoded by 1116115.3.1667_56.peg.
- H2O + Lactam N-Glucuronide Of R406 -> D-glucuronate + H+ + R406 in the cytosol. Lactam N-Glucuronide Of R406 beta-glucuronidase, encoded by 1116115.3.1667_56.peg.
- H2O + Glucuronide R529 -> D-glucuronate + H+ + R529 in the cytosol. Glucuronide R529 beta-glucuronidase, encoded by 1116115.3.1667_56.peg.
- H2O + regorafenib-N-ß-glucuronide -> D-glucuronate + H+ + Regorafenib in the cytosol. Regorafenib-glucuronide beta-glucuronidase, encoded by 1116115.3.1667_56.peg.
- H2O + Repaglinide Acyl-Beta-D-Glucuronide -> D-glucuronate + H+ + Repaglinide in the cytosol. Repaglinide Acyl-Beta-D-Glucuronide beta-glucuronidase, encoded by 1116115.3.1667_56.peg.
- H2O + SKF 104557 Carbamyl Glucuronide -> CO2 + D-glucuronate + H+ + SKF 104557 (N-Despropyl Ropinirole) in the cytosol. SKF 104557 Carbamyl Glucuronide beta-glucuronidase, encoded by 1116115.3.1667_56.peg.
- H2O + SKF 96990 Glucuronide -> D-glucuronate + SKF 96990 in the cytosol. SKF 96990 Glucuronide beta-glucuronidase, encoded by 1116115.3.1667_56.peg.
- H2O + SKF 89124 Glucuronide -> D-glucuronate + Hydroxy Ropinirole in the cytosol. SKF 89124 Glucuronide beta-glucuronidase, encoded by 1116115.3.1667_56.peg.
- 2 H2O + rosuvastatin-glucuronide -> 2 D-glucuronate + 2 H+ + rosuvastatin in the cytosol. rosuvastatin-glucuronide beta-glucuronidase, encoded by 1116115.3.1667_56.peg.
- R-6-Hydroxywarfarin Glucuronate + H2O -> R-6-Hydroxywarfarin + D-glucuronate + 2 H+ in the cytosol. R-6-Hydroxywarfarin Glucuronate beta-glucuronidase, encoded by 1116115.3.1667_56.peg.
- R-7-Hydroxy Warfarin Glucuronate + H2O -> R-7-Hydroxywarfarin + D-glucuronate + 2 H+ in the cytosol. R-7-Hydroxy Warfarin Glucuronate beta-glucuronidase, encoded by 1116115.3.1667_56.peg.
- R-8-Hydroxywarfarin Glucuronate + H2O -> R-8-Hydroxywarfarin + D-glucuronate + 2 H+ in the cytosol. R-8-Hydroxywarfarin Glucuronate beta-glucuronidase, encoded by 1116115.3.1667_56.peg.
- H2O + SCH 488128 -> Ezetimibe + D-glucuronate in the cytosol. SCH 488128 beta-glucuronidase, encoded by 1116115.3.1667_56.peg.
- H2O + SCH 57871 Glucuronide -> D-glucuronate + SCH 57871 in the cytosol. SCH 57871 Glucuronide beta-glucuronidase, encoded by 1116115.3.1667_56.peg.
- 2-Demethylmenaquinol 8 [cytosol] + selenate [periplasm] -> 2-Demethylmenaquinone 8 [cytosol] + H2O [periplasm] + selenite [periplasm]. Selenate reductase (2-demethylmenaquinone), periplasmatic, no gene assigned.
- Menaquinol 8 [cytosol] + selenate [periplasm] -> H2O [periplasm] + Menaquinone 8 [cytosol] + selenite [periplasm]. Selenate reductase (Menaquinol), periplasmatic, no gene assigned.
- H2O + Nw 1689 Acyl Glucuronide -> D-glucuronate + H+ + Nw 1689 (N-Dealkylated Safinamide) in the cytosol. Nw 1689 Acyl Glucuronide beta-glucuronidase, encoded by 1116115.3.1667_56.peg.
- H2O + Sulfathiazole Glucuronide -> D-glucuronate + Sulfathiazole in the cytosol. Sulfathiazole Glucuronide beta-glucuronidase, encoded by 1116115.3.1667_56.peg.
- H2O + simvastatin-acyl-glucuronide -> D-glucuronate + H+ + simvastatin dihydroxy acid form in the cytosol. simvastatin-acyl-glucuronide beta-glucuronidase, encoded by 1116115.3.1667_56.peg.
- H2O + 2-Sulfamoylacetylphenol Glucuronide -> D-glucuronate + H+ + 2-Sulfamoylacetylphenol in the cytosol. 2-Sulfamoylacetylphenol Glucuronide beta-glucuronidase, encoded by 1116115.3.1667_56.peg.
- H2O + SN38 glucuronide -> D-glucuronate + H+ + SN-38 in the cytosol. SN38 glucuronide beta-glucuronidase, encoded by 1116115.3.1667_56.peg.
- H2O + Sulfinpyrazone Glucuronide -> D-glucuronate + Sulfinpyrazone in the cytosol. Sulfinpyrazone Glucuronide beta-glucuronidase, encoded by 1116115.3.1667_56.peg.
- H2O + Sulfinpyrazone Sulfone Glucuronide -> D-glucuronate + Sulfinpyrazone Sulfone in the cytosol. Sulfinpyrazone Sulfone Glucuronide beta-glucuronidase, encoded by 1116115.3.1667_56.peg.
- H2O + Sitagliptin M3 (Ether Glucuronide Conjugate Of A Hydroxylated Derivative) -> D-glucuronate + Sitagliptin in the cytosol. Sitagliptin M3 (Ether Glucuronide Conjugate Of A Hydroxylated Derivative) beta-glucuronidase, encoded by 1116115.3.1667_56.peg.
- H2O + H+ + Sitagliptin M4 (N-Carbomyl Glucuronide Conjugate) -> CO2 + D-glucuronate + Sitagliptin in the cytosol. Sitagliptin M4 (N-Carbomyl Glucuronide Conjugate) beta-glucuronidase, encoded by 1116115.3.1667_56.peg.
- S-4-Hydroxywarfarin Glucuronate + H2O -> S-4-Hydroxywarfarin + D-glucuronate + 2 H+ in the cytosol. S-4-Hydroxywarfarin Glucuronate beta-glucuronidase, encoded by 1116115.3.1667_56.peg.
- S-6-Hydroxywarfarin Glucuronate + H2O -> S-6-Hydroxywarfarin + D-glucuronate + 2 H+ in the cytosol. S-6-Hydroxywarfarin Glucuronate beta-glucuronidase, encoded by 1116115.3.1667_56.peg.
- H2O + N-(2-Methyl-3-Chlorophenyl)-Anthranilic Acid -> D-glucuronate + H+ + Tolfenamic Acid in the cytosol. N-(2-Methyl-3-Chlorophenyl)-Anthranilic Acid beta-glucuronidase, encoded by 1116115.3.1667_56.peg.
- H2O + Troglitazone Glucuronide -> D-glucuronate + Troglitazone in the cytosol. Troglitazone Glucuronide beta-glucuronidase, encoded by 1116115.3.1667_56.peg.
- 2 H+ [periplasm] + NADH [cytosol] + NADP+ [cytosol] -> 2 H+ [cytosol] + NAD+ [cytosol] + NADPH [cytosol]. NAD(P) transhydrogenase, periplasmatic (EC 1.6.1.1), no gene assigned.
- H2O + N-(2-Hydroxymethyl-3-Chlorophenyl)-Anthranilic Acid -> D-glucuronate + H+ + Tolfenamic Acid 2 in the cytosol. N-(2-Hydroxymethyl-3-Chlorophenyl)-Anthranilic Acid beta-glucuronidase, encoded by 1116115.3.1667_56.peg.
- H2O + N-(2-Hydroxymethyl-3-Chloro-4-Hydroxyphenyl)-Anthranilic Acid -> D-glucuronate + H+ + Tolfenamic Acid 2A in the cytosol. N-(2-Hydroxymethyl-3-Chloro-4-Hydroxyphenyl)-Anthranilic Acid beta-glucuronidase, encoded by 1116115.3.1667_56.peg.
- H2O + N-(2-Formyl-3-Chlorophenyl) Anthranilic Acid -> D-glucuronate + H+ + Tolfenamic Acid 3 in the cytosol. N-(2-Formyl-3-Chlorophenyl) Anthranilic Acid beta-glucuronidase, encoded by 1116115.3.1667_56.peg.
- H2O + Tolfenamic Acid M4A -> D-glucuronate + H+ + Tolfenamic Acid 1A in the cytosol. Tolfenamic Acid M4A beta-glucuronidase, encoded by 1116115.3.1667_56.peg.
- H2O + N-(2-Methyl-3- Chloro-4-Hydroxyphenyl)-Anthranilic Acid -> D-glucuronate + H+ + Tolfenamic Acid 1A in the cytosol. N-(2-Methyl-3- Chloro-4-Hydroxyphenyl)-Anthranilic Acid beta-glucuronidase, encoded by 1116115.3.1667_56.peg.
- H2O + Tolfenamic Acid M5A -> D-glucuronate + Tolfenamic Acid 1B in the cytosol. Tolfenamic Acid M5A beta-glucuronidase, encoded by 1116115.3.1667_56.peg.
- H2O + Tolfenamic Acid M5B -> D-glucuronate + N-(2-Methyl-3-Chloro-5-Hydroxyphenyl)-Anthranilic Acid in the cytosol. Tolfenamic Acid M5B beta-glucuronidase, encoded by 1116115.3.1667_56.peg.
- H2O + N-(2-Methyl-3-Chloro-5-Hydroxyphenyl)-Anthranilic Acid -> D-glucuronate + H+ + Tolfenamic Acid 1B in the cytosol. N-(2-Methyl-3-Chloro-5-Hydroxyphenyl)-Anthranilic Acid beta-glucuronidase, encoded by 1116115.3.1667_56.peg.
- H2O + N-(2-Carboxy-3-Chlorophenyl)-Anthranilic Acid -> D-glucuronate + H+ + Tolfenamic Acid 4 in the cytosol. N-(2-Carboxy-3-Chlorophenyl)-Anthranilic Acid beta-glucuronidase, encoded by 1116115.3.1667_56.peg.
- H2O + N-(2-Methyl-3-Chloro-4-Metoxyphenyl)-Anthranilic Acid -> D-glucuronate + H+ + Tolfenamic Acid 1X in the cytosol. N-(2-Methyl-3-Chloro-4-Metoxyphenyl)-Anthranilic Acid beta-glucuronidase, encoded by 1116115.3.1667_56.peg.
- H2O + Telmisartan Glucuronide -> D-glucuronate + H+ + Telmisartan in the cytosol. Telmisartan Glucuronide beta-glucuronidase, encoded by 1116115.3.1667_56.peg.
- H2O + Tolcapone N-Acetyl Amino Glucuronide -> D-glucuronate + Tolcapone N-Acetyl Amino Metabolite in the cytosol. Tolcapone N-Acetyl Amino Glucuronide beta-glucuronidase, encoded by 1116115.3.1667_56.peg.
- H2O + Tolcapone Amine Glucuronide -> D-glucuronate + Tolcapone Amine Derivative in the cytosol. Tolcapone Amine Glucuronide beta-glucuronidase, encoded by 1116115.3.1667_56.peg.
- H2O + Tolcapone 3-Beta-D-Glucuronide -> D-glucuronate + Tolcapone in the cytosol. Tolcapone 3-Beta-D-Glucuronide beta-glucuronidase, encoded by 1116115.3.1667_56.peg.
- H2O + Tempol 1-O-Glucuronide And 4-O-Glucoside -> D-glucuronate + H+ + Tempol 4-O-Glucoside in the cytosol. Tempol 1-O-Glucuronide And 4-O-Glucoside beta-glucuronidase, encoded by 1116115.3.1667_56.peg.
- H2O + Tempol 4-O-Glucuronide -> D-glucuronate + H+ + Tempol Hydroxylamine in the cytosol. Tempol 4-O-Glucuronide beta-glucuronidase, encoded by 1116115.3.1667_56.peg.
- H2O + thiomethyl-sulphoxide-acetaminophen-glucuronide -> D-glucuronate + thiomethyl-sulphoxide-conjugate-acetaminophen in the cytosol. thiomethyl-sulphoxide-acetaminophen-glucuronide beta-glucuronidase, encoded by 1116115.3.1667_56.peg.
- 2 S-Adenosyl-L-homocysteine + Eltrombopag M3 (Glucuronide Conjugate) + 4 H+ + 2 NADH -> 2 S-Adenosyl-L-methionine + D-glucuronate + 2 NAD+ + Sb-611855 (Intermediate Of M3) in the cytosol. Eltrombopag M3 (Glucuronide Conjugate) beta-glucuronidase, encoded by 1116115.3.1667_56.peg.
- S-Adenosyl-L-methionine + glucuronide-conjugate of 3-methoxy-acetaminophen + H2O -> 3-methoxy-acetaminophen + S-Adenosyl-L-homocysteine + D-glucuronate + H+ in the cytosol. glucuronide-conjugate of 3-methoxy-acetaminophen beta-glucuronidase, encoded by 1116115.3.1667_56.peg.

Genes: 1116115.3.1667_56.peg, 1116115.3.3904_48.peg, 1116115.3.352.peg, 1116115.3.5159.peg